Nucleotide interconversion in Escherichia coli 2 3916
Subsystem of AGORA2 Escherichia coli 2 3916, a genome-scale metabolic model of Escherichia coli 2 3916, version 2.01. It holds 87 reactions and 77 genes.

1. 2,3-Cyclic UMP 3-nucleotidohydrolase, EC 3.1.4.16
   2,3-cyclic UMP(1-) + H2O → 3-UMP(2-) + H+  (cytosol)
   Genes: EC23916_RS09875
   MetaNetX MNXR34

2. 2,3-Cyclic CMP 3-nucleotidohydrolase, EC 3.1.4.16
   2,3-Cyclic CMP + H2O → 3-cmp + H+  (cytosol)
   Genes: EC23916_RS09875
   MetaNetX MNXR35

3. 2,3-Cyclic AMP 3-nucleotidohydrolase, EC 3.1.4.16
   2,3-Cyclic AMP + H2O → 3-AMP(2-) + H+  (cytosol)
   Genes: EC23916_RS09875
   MetaNetX MNXR36

4. 2,3-Cyclic GMP 3-nucleotidohydrolase, EC 3.1.4.16
   2,3-Cyclic GMP + H2O → 3-GMP + H+  (cytosol)
   Genes: EC23916_RS09875
   MetaNetX MNXR37

5. Adenylate Kinase, EC 2.7.4.3
   AMP + ATP ⇌ 2 ADP  (cytosol)
   Genes: 869688.5.1469_17.peg
   Rhea 12976; KEGG R00127; MetaNetX MNXR95450

6. Adentylate Kinase (GTP), EC 2.7.4.10, 2.7.4.4
   AMP + GTP ⇌ ADP + GDP  (cytosol)
   Genes: 869688.5.1469_17.peg
   MetaNetX MNXR95452

7. Adenylate Cyclase, EC 4.6.1.1
   ATP → 3,5-cyclic AMP(1-) + Diphosphate  (cytosol)
   Genes: (EC23916_RS05345 or EC23916_RS29260 or WP_000281668.1) or (EC23916_RS29260 or EC23916_RS05345 or WP_000281668.1)
   Rhea 15392; KEGG R00089; MetaNetX MNXR95444

8. 3, 5-Cyclic-Nucleotide Phosphodiesterase, EC 3.1.4.17, 3.1.4.53
   3,5-cyclic AMP(1-) + H2O → AMP + H+  (cytosol)
   Genes: EC23916_RS14945 or EC23916_RS05230
   Rhea 25280; KEGG R00191; MetaNetX MNXR95886

9. ADPribose Diphosphatase, EC 3.6.1.13
   ADPribose + H2O → AMP + 2 H+ + alpha-D-Ribose 5-phosphate  (cytosol)
   Genes: EC23916_RS05240 or WP_000917117.1
   MetaNetX MNXR95480

10. AMP nucleosidase, EC 3.2.2.4
   AMP + H2O → Adenine + alpha-D-Ribose 5-phosphate  (cytosol)
   Genes: WP_001060244.1 or EC23916_RS19595
   MetaNetX MNXR68363

11. adenine deaminase, EC 3.5.4.2
   Adenine + H2O + H+ → Hypoxanthine + Ammonium  (cytosol)
   Genes: WP_001065720.1 or EC23916_RS27215
   Rhea 23691; KEGG R01244; MetaNetX MNXR95443

12. hypoxanthine dehydrogenase, EC 1.17.1.4
   H2O + Hypoxanthine + NAD+ → H+ + NADH + Xanthine  (cytosol)
   Genes: EC23916_RS06845 or EC23916_RS17265 or EC23916_RS17270 or EC23916_RS17275
   Rhea 24673; KEGG R01768; MetaNetX MNXR100747

13. Purine-Nucleoside Phosphorylase (Xanthosine), EC 2.4.2.-, 2.4.2.1
   phosphate + xanthosine ⇌ alpha-D-Ribose 1-phosphate + Xanthine  (cytosol)
   Genes: EC23916_RS21525 or EC23916_RS14045 or (WP_000224879.1 or WP_000084573.1)
   Rhea 27641; KEGG R02297; MetaNetX MNXR103349

14. Purine-Nucleoside Phosphorylase (Adenosine), EC 2.4.2.1
   Adenosine + phosphate ⇌ Adenine + alpha-D-Ribose 1-phosphate  (cytosol)
   Genes: EC23916_RS21525 or EC23916_RS14045 or (WP_000224879.1 or WP_000084573.1)
   Rhea 27645; KEGG R01561; MetaNetX MNXR103343

15. Ap4A hydrolase, EC 3.6.1.41
   P(1),P(4)-bis(5-adenosyl) tetraphosphate(4-) + H2O → 2 ADP + 2 H+  (cytosol)
   Genes: EC23916_RS21885
   MetaNetX MNXR734

16. 3, 5-Bisphosphate Nucleotidase, EC 3.1.3.7, 3.1.3.97
   H2O + adenosine 3,5-bismonophosphate(4-) → AMP + phosphate  (cytosol)
   Genes: EC23916_RS09880 or WP_001241872.1
   Rhea 10043; KEGG R00188; MetaNetX MNXR96321

17. 3,5-Cyclic-nucleotide 5-nucleotidohydrolase
   3,5-Cyclic nucleotide + H2O ⇌ Nucleoside 5-phosphate  (cytosol)
   Genes: EC23916_RS14945 or EC23916_RS05230

18. ATPcytidine 5-Phosphotransferase, EC 2.7.1.213, 2.7.1.48
   ATP + Cytidine → ADP + CMP + H+  (cytosol)
   Genes: EC23916_RS04500 or WP_001295424.1 or (WP_000808392.1 or EC23916_RS16885)
   Rhea 24677; KEGG R00513; MetaNetX MNXR97041

19. cytidine kinase (GTP), EC 2.7.1.213, 2.7.1.48
   Cytidine + GTP → CMP + GDP + H+  (cytosol)
   Genes: EC23916_RS04500 or WP_001295424.1 or (WP_000808392.1 or EC23916_RS16885)
   Rhea 28165; KEGG R00517; MetaNetX MNXR97042

20. Cytidylate Kinase (CMP), EC 2.7.4.14, 2.7.4.25
   ATP + CMP ⇌ ADP + CDP  (cytosol)
   Genes: WP_000125016.1 or EC23916_RS12795
   Rhea 11603; KEGG R00512; MetaNetX MNXR97047

21. adenylate kinase (CTP)
   AMP + CTP ⇌ ADP + CDP  (cytosol)
   Genes: 869688.5.1469_17.peg

22. Nucleoside-Diphosphate Kinase (ATP:CDP), EC 2.7.4.6
   ATP + CDP ⇌ ADP + CTP  (cytosol)
   Genes: EC23916_RS14590 or WP_000963837.1
   Rhea 25240; KEGG R00570; MetaNetX MNXR101936

23. dCTP deaminase, EC 3.5.4.13
   CTP + H2O + H+ → Ammonium + UTP  (cytosol)
   Genes: EC23916_RS04495 or WP_001234767.1
   MetaNetX MNXR82167

24. CTP Synthase (NH3), EC 6.3.4.2
   ATP + Ammonium + UTP → ADP + CTP + 2 H+ + phosphate  (cytosol)
   Genes: EC23916_RS16765 or (EC23916_RS24645 or WP_000207680.1)
   Rhea 16600; KEGG R00571; MetaNetX MNXR96944

25. ribonucleoside-triphosphate reductase (CTP), EC 1.17.4.2
   CTP + Reduced thioredoxin → dCTP + H2O + Oxidized thioredoxin  (cytosol)
   Genes: EC23916_RS19320
   KEGG R02022; MetaNetX MNXR104076

26. adenylate kinase (dCTP)
   AMP + dCTP ⇌ ADP + dCDP  (cytosol)
   Genes: 869688.5.1469_17.peg

27. Cytidylate Kinase (dCMP), EC 2.7.4.13, 2.7.4.14, 2.7.4.25
   ATP + dCMP ⇌ ADP + dCDP  (cytosol)
   Genes: WP_000125016.1 or EC23916_RS12795
   Rhea 25097; KEGG R01665; MetaNetX MNXR97053

28. Nucleoside-Diphosphate Kinase (ATP:dCDP), EC 2.7.4.6
   ATP + dCDP ⇌ ADP + dCTP  (cytosol)
   Genes: EC23916_RS14590 or WP_000963837.1
   Rhea 27681; KEGG R02326; MetaNetX MNXR101939

29. dCTP deaminase, EC 3.5.4.13
   dCTP + H2O + H+ → dUTP + Ammonium  (cytosol)
   Genes: WP_001234767.1 or EC23916_RS04495
   Rhea 22683; KEGG R02325; MetaNetX MNXR97201

30. adenylate kinase (dUTP)
   AMP + dUTP ⇌ ADP + dUDP  (cytosol)
   Genes: 869688.5.1469_17.peg

31. Nucleoside-Diphosphate Kinase (ATP:dUDP), EC 2.7.4.6
   ATP + dUDP ⇌ ADP + dUTP  (cytosol)
   Genes: EC23916_RS14590 or WP_000963837.1
   Rhea 28585; KEGG R02331; MetaNetX MNXR101938

32. ATP:dUMP Phosphotransferase, EC 3.2.1.18
   ATP + dUMP ⇌ ADP + dUDP  (cytosol)
   Genes: EC23916_RS27115 or WP_001295237.1 or EC23916_RS09215
   MetaNetX MNXR70065

33. UTPcytidine 5-phosphotransferase, EC 2.7.1.48
   Cytidine + UTP → CMP + H+ + UDP  (cytosol)
   Genes: EC23916_RS04500 or WP_001295424.1 or (EC23916_RS16885 or WP_000808392.1)
   MetaNetX MNXR73672

34. Nucleoside-Diphosphate Kinase (ATP:UDP), EC 2.7.4.6
   ATP + UDP ⇌ ADP + UTP  (cytosol)
   Genes: 869688.5.2795_16.peg
   Rhea 25101; KEGG R00156; MetaNetX MNXR101935

35. ribonucleoside-triphosphate reductase (UTP), EC 1.17.4.2
   Reduced thioredoxin + UTP → dUTP + H2O + Oxidized thioredoxin  (cytosol)
   Genes: EC23916_RS19320
   KEGG R02023; MetaNetX MNXR104079

36. Uridine triphosphate:AMP phosphotransferase, EC 2.7.4.10
   AMP + UTP ⇌ ADP + UDP  (cytosol)
   Genes: 869688.5.1469_17.peg
   MetaNetX MNXR73615

37. Ribonucleoside-Diphosphate Reductase (CDP), EC 1.17.4.1
   CDP + Reduced thioredoxin → dCDP + H2O + Oxidized thioredoxin  (cytosol)
   Genes: EC23916_RS03655 or (EC23916_RS16215 and EC23916_RS16205 and EC23916_RS16210) or EC23916_RS03650
   KEGG R02024; MetaNetX MNXR104064

38. Deoxyguanylate Kinase (dGMP:ATP), EC 2.7.4.12, 2.7.4.13, 2.7.4.8
   ATP + dGMP ⇌ ADP + dGDP  (cytosol)
   Genes: (EC23916_RS27115 or WP_001295237.1 or EC23916_RS09215) or (WP_001295237.1 or EC23916_RS09215 or EC23916_RS27115)
   Rhea 12700; KEGG R02090; MetaNetX MNXR97320

39. adenylate kinase (dGTP)
   AMP + dGTP ⇌ ADP + dGDP  (cytosol)
   Genes: 869688.5.1469_17.peg

40. Nucleoside-Diphosphate Kinase (ATP:dGDP), EC 2.7.4.6
   ATP + dGDP ⇌ ADP + dGTP  (cytosol)
   Genes: EC23916_RS14590 or WP_000963837.1
   Rhea 27693; KEGG R01857; MetaNetX MNXR96118

41. Nucleoside triphosphate tripolyhydrolase, EC 3.1.5.1
   dGTP + H2O → Deoxyguanosine + triphosphate(5-)  (cytosol)
   Genes: WP_000057067.1
   MetaNetX MNXR69563

42. adenylate kinase (Inorganic triphosphate), EC 2.7.4.3
   AMP + triphosphate(5-) ⇌ ADP + Diphosphate  (cytosol)
   Genes: EC23916_RS07775 or WP_001220233.1
   MetaNetX MNXR480

43. Deoxyuridine Kinase (ATP:Deoxyuridine), EC 2.7.1.145, 2.7.1.21
   ATP + Deoxyuridine → ADP + dUMP + H+  (cytosol)
   Genes: (EC23916_RS05950 or WP_000068077.1) or WP_001173676.1
   Rhea 28209; KEGG R02099; MetaNetX MNXR97817

44. Thymidylate Synthase, EC 2.1.1.45
   dUMP + 5,10-Methylenetetrahydrofolate → 7,8-Dihydrofolate + dTMP  (cytosol)
   Genes: 869688.5.3276_20.peg
   KEGG R02101; MetaNetX MNXR104889

45. DTMP Kinase, EC 2.7.4.12, 2.7.4.13, 2.7.4.9
   ATP + dTMP → ADP + dTDP  (cytosol)
   Genes: WP_001257000.1 or EC23916_RS01065
   Rhea 13520; KEGG R02094; MetaNetX MNXR97804

46. adenylate kinase (dTTP)
   AMP + dTTP ⇌ ADP + dTDP  (cytosol)
   Genes: 869688.5.1469_17.peg

47. Nucleoside-Diphosphate Kinase (ATP:dTDP), EC 2.7.4.6
   ATP + dTDP ⇌ ADP + dTTP  (cytosol)
   Genes: EC23916_RS14590 or WP_000963837.1
   Rhea 27685; KEGG R02093; MetaNetX MNXR101937

48. Deoxyuridine Phosphorylase, EC 2.4.2.1, 2.4.2.2, 2.4.2.3, 2.4.2.4
   Deoxyuridine + phosphate ⇌ 2-Deoxy-D-ribose 1-phosphate + uracil  (cytosol)
   Genes: EC23916_RS21525 or (WP_000084573.1 or WP_000224879.1)
   Rhea 22827; KEGG R02484; MetaNetX MNXR97818

49. guanosine-5-triphosphate,3-diphosphate diphosphatase, EC 3.6.1.40
   Guanosine 3-diphosphate 5-triphosphate + H2O → H+ + phosphate + Guanosine 3,5-bis(diphosphate)  (cytosol)
   Genes: EC23916_RS29115 or WP_001295254.1
   MetaNetX MNXR69191

50. guanosine-3,5-bis(diphosphate) 3-diphosphatase, EC 3.1.7.2
   H2O + Guanosine 3,5-bis(diphosphate) → GDP + Diphosphate  (cytosol)
   Genes: EC23916_RS16785 or EC23916_RS27125
   MetaNetX MNXR69771

51. Inosine hydrolase, EC 3.2.2.8
   H2O + Inosine → Hypoxanthine + D-ribose  (cytosol)
   Genes: (EC23916_RS03185 or EC23916_RS21775) or WP_001114529.1
   MetaNetX MNXR69281

52. Nucleoside-Diphosphate Kinase (ATP:GDP), EC 2.7.4.6
   ATP + GDP ⇌ ADP + GTP  (cytosol)
   Genes: EC23916_RS14590 or WP_000963837.1
   Rhea 27689; KEGG R00330; MetaNetX MNXR96119

53. Nucleoside-Diphosphate Kinase (ATP:DIDP), EC 2.7.4.6
   ATP + dIDP ⇌ ADP + dITP(4-)  (cytosol)
   Genes: WP_000963837.1
   Rhea 30942; KEGG R03530; MetaNetX MNXR101934

54. ATP:nucleoside-phosphate phosphotransferase
   ATP + Nucleoside phosphate ⇌ ADP + Nucleoside diphosphate  (cytosol)
   Genes: EC23916_RS27115 or EC23916_RS09215 or WP_001295237.1

55. 5-Nucleotidase (dAMP), EC 3.1.3.5, 3.1.3.89
   dAMP(2-) + H2O → 2-deoxyadenosine + phosphate  (cytosol)
   Genes: EC23916_RS07805
   Rhea 29374; KEGG R02088; MetaNetX MNXR102036

56. Deoxyadenosine Deaminase, EC 3.5.4.4
   2-deoxyadenosine + H2O + H+ → Deoxyinosine + Ammonium  (cytosol)
   Genes: EC23916_RS10700 or WP_000567490.1
   Rhea 28193; KEGG R02556; MetaNetX MNXR97076

57. 5-Nucleotidase (AMP), EC 3.1.3.5
   AMP + H2O → Adenosine + phosphate  (cytosol)
   Genes: EC23916_RS07805
   Rhea 29378; KEGG R00183; MetaNetX MNXR102037

58. Adenosine Kinase, EC 2.7.1.20, 2.7.1.74
   Adenosine + ATP → ADP + AMP + H+  (cytosol)
   Genes: WP_001269520.1 or EC23916_RS22155
   Rhea 20827; KEGG R00185; MetaNetX MNXR95456

59. 5-Nucleotidase (dGMP), EC 3.1.3.5, 3.1.3.89
   dGMP + H2O → Deoxyguanosine + phosphate  (cytosol)
   Genes: EC23916_RS07805
   Rhea 29382; KEGG R01968; MetaNetX MNXR102038

60. 3, 5-Cyclic-Nucleotide Phosphodiesterase, EC 3.1.4.17, 3.1.4.35
   3,5-cyclic GMP(1-) + H2O → GMP + H+  (cytosol)
   Genes: EC23916_RS05230 or EC23916_RS14945
   Rhea 16960; KEGG R01234; MetaNetX MNXR100078

61. Guanylate Kinase (GMP:ATP), EC 2.7.4.8
   ATP + GMP ⇌ ADP + GDP  (cytosol)
   Genes: (EC23916_RS27115 or EC23916_RS09215 or WP_001295237.1) or (EC23916_RS27115 or EC23916_RS09215 or WP_001295237.1)
   Rhea 20783; KEGG R00332; MetaNetX MNXR100144

62. guanylate kinase (GMPdATP), EC 2.7.4.8
   dATP + GMP ⇌ dADP + GDP  (cytosol)
   Genes: EC23916_RS27115 or EC23916_RS09215 or WP_001295237.1
   MetaNetX MNXR69139

63. adenylate kinase (dATP)
   AMP + dATP ⇌ ADP + dADP  (cytosol)
   Genes: 869688.5.1469_17.peg

64. Nucleoside-Diphosphate Kinase (ATP:dADP), EC 2.7.4.6
   ATP + dADP ⇌ ADP + dATP  (cytosol)
   Genes: EC23916_RS14590 or WP_000963837.1
   Rhea 27677; KEGG R01137; MetaNetX MNXR101940

65. ATP:AMP Phosphotransferase Ec:2.7.4.11
   ATP + dAMP(2-) ⇌ ADP + dADP  (cytosol)
   Genes: WP_001220233.1 or EC23916_RS07775
   MetaNetX MNXR68634

66. GMP Reductase, EC 1.7.1.7
   GMP + 2 H+ + NADPH → IMP + NADP+ + Ammonium  (cytosol)
   Genes: 869688.5.4231.peg
   Rhea 17188; KEGG R01134; MetaNetX MNXR100382

67. Adenylosuccinate Synthase, EC 6.3.4.4
   L-aspartate + GTP + IMP → N6-(1,2-Dicarboxyethyl)-AMP + GDP + 2 H+ + phosphate  (cytosol)
   Genes: 869688.5.1830.peg
   Rhea 15756; KEGG R01135; MetaNetX MNXR95495

68. IMP Dehydrogenase, EC 1.1.1.205
   H2O + IMP + NAD+ → H+ + NADH + Xanthosine 5-phosphate  (cytosol)
   Genes: 869688.5.2784_19.peg
   Rhea 11711; KEGG R01130; MetaNetX MNXR100830

69. GMP Synthase, EC 6.3.5.2
   ATP + L-glutamine + H2O + Xanthosine 5-phosphate → AMP + L-glutamate + GMP + 2 H+ + Diphosphate  (cytosol)
   Genes: 869688.5.2785_17.peg
   Rhea 11683; KEGG R01231; MetaNetX MNXR100384

70. 5-Nucleotidase (GMP), EC 3.1.3.5
   GMP + H2O → Guanosine + phosphate  (cytosol)
   Genes: EC23916_RS07805
   Rhea 27717; KEGG R01227; MetaNetX MNXR100381

71. Guanosine ribohydrolase, EC 3.2.2.1
   Guanosine + H2O → Guanine + D-ribose  (cytosol)
   Genes: EC23916_RS21775 or EC23916_RS03185
   MetaNetX MNXR69180

72. guanosine kinase, EC 2.7.1.73
   ATP + Guanosine → ADP + GMP + H+  (cytosol)
   Genes: EC23916_RS07790
   MetaNetX MNXR2817

73. Guanosine Aminohydrolase, EC 3.5.4.15
   Guanosine + H2O + H+ ⇌ Ammonium + xanthosine  (cytosol)
   Genes: EC23916_RS04310
   KEGG R02145; MetaNetX MNXR105466

74. Xanthosine hydrolase, EC 3.2.2.8
   H2O + xanthosine → D-ribose + Xanthine  (cytosol)
   Genes: EC23916_RS03185 or EC23916_RS21775
   MetaNetX MNXR70077

75. 5-Nucleotidase (XMP), EC 3.1.3.5
   H2O + Xanthosine 5-phosphate → phosphate + xanthosine  (cytosol)
   Genes: EC23916_RS07805
   Rhea 28533; KEGG R02719; MetaNetX MNXR102029

76. Ribonucleoside-Diphosphate Reductase (ADP), EC 1.17.4.1
   ADP + Reduced thioredoxin → dADP + H2O + Oxidized thioredoxin  (cytosol)
   Genes: EC23916_RS03655 or (EC23916_RS16205 and EC23916_RS16215 and EC23916_RS16210) or EC23916_RS03650
   KEGG R02017; MetaNetX MNXR104060

77. Ribonucleoside-Diphosphate Reductase (GDP), EC 1.17.4.1
   GDP + Reduced thioredoxin → dGDP + H2O + Oxidized thioredoxin  (cytosol)
   Genes: EC23916_RS03655 or (EC23916_RS16210 and EC23916_RS16205 and EC23916_RS16215) or EC23916_RS03650
   KEGG R02019; MetaNetX MNXR104062

78. Ribonucleoside-Diphosphate Reductase (UDP), EC 1.17.4.1
   Reduced thioredoxin + UDP → dUDP + H2O + Oxidized thioredoxin  (cytosol)
   Genes: EC23916_RS03655 or (EC23916_RS16215 and EC23916_RS16205 and EC23916_RS16210) or EC23916_RS03650
   KEGG R02018; MetaNetX MNXR104066

79. ribonucleoside-triphosphate reductase (ATP), EC 1.17.4.2
   ATP + Reduced thioredoxin → dATP + H2O + Oxidized thioredoxin  (cytosol)
   Genes: EC23916_RS19320
   KEGG R02014; MetaNetX MNXR104070

80. ribonucleoside-triphosphate reductase (GTP), EC 1.17.4.2
   GTP + Reduced thioredoxin → dGTP + H2O + Oxidized thioredoxin  (cytosol)
   Genes: EC23916_RS19320
   KEGG R02020; MetaNetX MNXR104073

81. Sulfate Adenylyltransferase, EC 2.7.7.4
   ATP + H+ + sulfate → 5-adenylyl sulfate(2-) + Diphosphate  (cytosol)
   Genes: 869688.5.3189_9.peg or 869688.5.3190_10.peg
   KEGG R00529; MetaNetX MNXR104240

82. Adenylyl-Sulfate Kinase, EC 2.7.1.25
   5-adenylyl sulfate(2-) + ATP → ADP + H+ + Phosphoadenosine phosphosulfate  (cytosol)
   Genes: 869688.5.3188.peg
   Rhea 24155; KEGG R00509; MetaNetX MNXR95159

83. 3, 5-Bisphosphate Nucleotidase (Paps), EC 3.1.3.7
   H2O + Phosphoadenosine phosphosulfate → 5-adenylyl sulfate(2-) + phosphate  (cytosol)
   Genes: WP_001241872.1
   KEGG R00508; MetaNetX MNXR96322

84. Thymidine Kinase (ATP:Thymidine), EC 2.7.1.145, 2.7.1.21
   ATP + Thymidine → ADP + dTMP + H+  (cytosol)
   Genes: (EC23916_RS05950 or WP_000068077.1) or WP_001173676.1
   KEGG R01567; MetaNetX MNXR104885

85. UMP Kinase, EC 2.7.4.14, 2.7.4.22, 2.7.4.4
   ATP + UMP ⇌ ADP + UDP  (cytosol)
   Genes: (WP_001220233.1 or EC23916_RS07775) or (EC23916_RS09215 or WP_001295237.1 or EC23916_RS27115)
   KEGG R00158; MetaNetX MNXR105118

86. ITPcytidine 5-phosphotransferase, EC 2.7.4.14
   Cytidine + ITP(3-) → CMP + H+ + IDP(3-)  (cytosol)
   Genes: (EC23916_RS12795 or WP_000125016.1) or (EC23916_RS16885 or WP_000808392.1)
   MetaNetX MNXR73711

87. Nucleoside-Diphosphate Kinase (ATP:IDP), EC 2.7.4.6
   ATP + IDP(3-) ⇌ ADP + ITP(3-)  (cytosol)
   Genes: EC23916_RS14590 or WP_000963837.1
   Rhea 30350; KEGG R00722; MetaNetX MNXR101941